Pathway: Riboflavin metabolism - Streptococcus salivarius HSISS4
KEGG pathway ssah00740
Organism: Streptococcus salivarius HSISS4 (Prokaryotes > Bacteria > Bacilli > Streptococcus)
Derived from the reference map by orthology, which does not show that the pathway is active here.
Class: Metabolism > Metabolism of cofactors and vitamins

## Reactions
- 5-Amino-6-(5'-phospho-D-ribitylamino)uracil => 5-Amino-6-(1-D-ribitylamino)uracil. 5-Amino-6-(5'-phospho-D-ribitylamino)uracil + H2O <=> 5-Amino-6-(1-D-ribitylamino)uracil + Orthophosphate (R07280, EC 3.1.3.104). Catalysed by FMN hydrolase / 5-amino-6-(5-phospho-D-ribitylamino)uracil phosphatase: HSISS4_00894; 5-amino-6-(5-phospho-D-ribitylamino)uracil phosphatase: HSISS4_00263.
- Riboflavin => FMN. ATP + Riboflavin <=> ADP + FMN (R00549, EC 2.7.1.26). Catalysed by riboflavin kinase / FMN adenylyltransferase: ribC (HSISS4_00944).
- FMN => FAD. ATP + FMN <=> Diphosphate + FAD (R00161, EC 2.7.7.2). Catalysed by riboflavin kinase / FMN adenylyltransferase: ribC.
- FMN => Riboflavin. FMN + H2O <=> Riboflavin + Orthophosphate (R00548, EC 3.1.3.102). Catalysed by FMN hydrolase / 5-amino-6-(5-phospho-D-ribitylamino)uracil phosphatase: HSISS4_00894.
- FMN => Reduced FMN. Reduced FMN + NADP+ <=> FMN + NADPH + H+ (R05706, EC 1.5.1.38). Catalysed by FMN reductase (NADPH): nfrA (HSISS4_00845).
- Dimethylallyl diphosphate => Dimethylallyl phosphate. Dimethylallyl diphosphate + H2O <=> Dimethylallyl phosphate + Orthophosphate (R12896, EC 3.6.1.-). Catalysed by ADP-ribose diphosphatase: HSISS4_00482.
